Transport in an organism or community that the file does not name (part 2 of 3)
Subsystem of unknown_taxon_SEED_model (freiburgermsu/CommScores), a genome-scale metabolic model of an organism or community that the file does not name. It holds 182 reactions and 673 genes.
The model file names no subsystems; reactions are grouped by the subsystem or pathway that their identifiers have in BiGG, VMH, KEGG or MetaCyc, so a group may be only a fragment of its pathway.

80. butanesulfonate transport via ABC system
   H2O [cytosol] + ATP [cytosol] + butanesulfonate [extracellular] => ADP [cytosol] + Phosphate [cytosol] + H+ [cytosol] + butanesulfonate [cytosol]
   Genes: ((PH_S13_assembly.RAST.CDS.1325 or PH_S13_assembly.RAST.CDS.1325_mRNA or PH_S13_assembly.RAST.CDS.5325 or PH_S13_assembly.RAST.CDS.5325_mRNA or PH_S13_assembly.RAST.CDS.5326 or PH_S13_assembly.RAST.CDS.5326_mRNA) and (PH_S13_assembly.RAST.CDS.1326 or PH_S13_assembly.RAST.CDS.1326_mRNA or PH_S13_assembly.RAST.CDS.5351 or PH_S13_assembly.RAST.CDS.5351_mRNA)) or (PH_S13_assembly.RAST.CDS.3324 or PH_S13_assembly.RAST.CDS.3324_mRNA) or (PH_S13_assembly.RAST.CDS.3325 or PH_S13_assembly.RAST.CDS.3325_mRNA) or (PH_S13_assembly.RAST.CDS.3322 or PH_S13_assembly.RAST.CDS.3322_mRNA)

81. Glycine betaine transport via ABC system, EC 3.A.1.12.-
   H2O [cytosol] + ATP [cytosol] + BET [extracellular] => ADP [cytosol] + Phosphate [cytosol] + H+ [cytosol] + BET [cytosol]
   Genes: PH_S13_assembly.RAST.CDS.2797 or PH_S13_assembly.RAST.CDS.2797_mRNA

82. Glycine betaine transport via proton symport reversible, EC 2.A.1.6.-
   H+ [extracellular] + BET [extracellular] <=> H+ [cytosol] + BET [cytosol]
   Genes: (PH_S13_assembly.RAST.CDS.2651 or PH_S13_assembly.RAST.CDS.2651_mRNA or PH_S13_assembly.RAST.CDS.4530 or PH_S13_assembly.RAST.CDS.4530_mRNA or PH_S13_assembly.RAST.CDS.5220 or PH_S13_assembly.RAST.CDS.5220_mRNA) or (PH_S13_assembly.RAST.CDS.6229 or PH_S13_assembly.RAST.CDS.6229_mRNA)

83. Inorganic phosphate transporter, EC 2.A.20.-.-
   Phosphate [cytosol] + H+ [cytosol] => Phosphate [extracellular] + H+ [extracellular]
   Genes: PH_S13_assembly.RAST.CDS.2028 or PH_S13_assembly.RAST.CDS.2028_mRNA or PH_S13_assembly.RAST.CDS.5460 or PH_S13_assembly.RAST.CDS.5460_mRNA

84. L-tryptophan transport in via proton symport, EC 2.A.3.1.-
   L-Tryptophan [extracellular] + H+ [extracellular] <=> L-Tryptophan [cytosol] + H+ [cytosol]
   Genes: PH_S13_assembly.RAST.CDS.3613 or PH_S13_assembly.RAST.CDS.3613_mRNA or PH_S13_assembly.RAST.CDS.5949 or PH_S13_assembly.RAST.CDS.5949_mRNA

85. sulfate transporting ATPase, EC 3.6.3.25
   H2O [cytosol] + ATP [cytosol] + Sulfate [extracellular] => ADP [cytosol] + Phosphate [cytosol] + Sulfate [cytosol] + H+ [cytosol]
   Genes: (PH_S13_assembly.RAST.CDS.1313 or PH_S13_assembly.RAST.CDS.1313_mRNA or PH_S13_assembly.RAST.CDS.5868 or PH_S13_assembly.RAST.CDS.5868_mRNA) and (PH_S13_assembly.RAST.CDS.1315 or PH_S13_assembly.RAST.CDS.1315_mRNA) and (PH_S13_assembly.RAST.CDS.1314 or PH_S13_assembly.RAST.CDS.1314_mRNA) and (PH_S13_assembly.RAST.CDS.1316 or PH_S13_assembly.RAST.CDS.1316_mRNA)

86. sulfate transport in via proton symport, EC 2.A.53.-.-
   Sulfate [extracellular] + H+ [extracellular] <=> Sulfate [cytosol] + H+ [cytosol]
   Genes: PH_S13_assembly.RAST.CDS.3628 or PH_S13_assembly.RAST.CDS.3628_mRNA or PH_S13_assembly.RAST.CDS.5113 or PH_S13_assembly.RAST.CDS.5113_mRNA

87. ATP phosphohydrolase ferric ion transporting, EC 3.6.3.30, 7.2.2.e
   H2O [cytosol] + ATP [cytosol] + fe3 [extracellular] => ADP [cytosol] + Phosphate [cytosol] + H+ [cytosol] + fe3 [cytosol]
   Genes: PH_S13_assembly.RAST.CDS.1651 or PH_S13_assembly.RAST.CDS.1651_mRNA

88. Proton sodium antiport
   H+ [cytosol] + Na+ [extracellular] <=> H+ [extracellular] + Na+ [cytosol]
   Genes: (PH_S13_assembly.RAST.CDS.698 or PH_S13_assembly.RAST.CDS.698_mRNA) or (PH_S13_assembly.RAST.CDS.2051 or PH_S13_assembly.RAST.CDS.2051_mRNA) or (PH_S13_assembly.RAST.CDS.2153 or PH_S13_assembly.RAST.CDS.2153_mRNA) or (PH_S13_assembly.RAST.CDS.601 or PH_S13_assembly.RAST.CDS.601_mRNA)

89. Tetradecanoate transport via proton symport
   H+ [extracellular] + Myristic acid [extracellular] <=> H+ [cytosol] + Myristic acid [cytosol]
   Genes: PH_S13_assembly.RAST.CDS.2850 or PH_S13_assembly.RAST.CDS.2850_mRNA or PH_S13_assembly.RAST.CDS.5974 or PH_S13_assembly.RAST.CDS.5974_mRNA

90. D glucarate transport via proton symport reversible, EC 2.A.3.1.-
   H+ [extracellular] + D-Glucarate [extracellular] <=> H+ [cytosol] + D-Glucarate [cytosol]
   Genes: PH_S13_assembly.RAST.CDS.1875 or PH_S13_assembly.RAST.CDS.1875_mRNA or PH_S13_assembly.RAST.CDS.3754

91. manganese transport in via proton symport, EC 2.A.55.-.-
   Mn2+ [extracellular] + H+ [extracellular] => Mn2+ [cytosol] + H+ [cytosol]
   Genes: PH_S13_assembly.RAST.CDS.5260 or PH_S13_assembly.RAST.CDS.5260_mRNA

92. Guanosine ion-coupled transport
   H+ [extracellular] + Guanosine [extracellular] <=> H+ [cytosol] + Guanosine [cytosol]
   Genes: PH_S13_assembly.RAST.CDS.2913 or PH_S13_assembly.RAST.CDS.2913_mRNA

93. L-methionine S-oxide transport via ABC system
   H2O [cytosol] + ATP [cytosol] + L-Methionine S-oxide [extracellular] => ADP [cytosol] + Phosphate [cytosol] + H+ [cytosol] + L-Methionine S-oxide [cytosol]
   Genes: (PH_S13_assembly.RAST.CDS.1344 or PH_S13_assembly.RAST.CDS.1344_mRNA or PH_S13_assembly.RAST.CDS.2538 or PH_S13_assembly.RAST.CDS.2538_mRNA or PH_S13_assembly.RAST.CDS.5074 or PH_S13_assembly.RAST.CDS.5074_mRNA) and (PH_S13_assembly.RAST.CDS.1336 or PH_S13_assembly.RAST.CDS.1336_mRNA or PH_S13_assembly.RAST.CDS.1346 or PH_S13_assembly.RAST.CDS.1346_mRNA or PH_S13_assembly.RAST.CDS.2539 or PH_S13_assembly.RAST.CDS.2539_mRNA or PH_S13_assembly.RAST.CDS.5075 or PH_S13_assembly.RAST.CDS.5075_mRNA)

94. Transport of a ketoglutarate extracellular, EC 2.A.1.6.-
   2-Oxoglutarate [extracellular] + H+ [extracellular] <=> 2-Oxoglutarate [cytosol] + H+ [cytosol]
   Genes: PH_S13_assembly.RAST.CDS.127 or PH_S13_assembly.RAST.CDS.127_mRNA or PH_S13_assembly.RAST.CDS.5624 or PH_S13_assembly.RAST.CDS.5624_mRNA

95. ethanolamine transport in/out via proton symport, EC 2.A.3.5.-
   H+ [extracellular] + Aminoethanol [extracellular] <=> H+ [cytosol] + Aminoethanol [cytosol]
   Genes: PH_S13_assembly.RAST.CDS.4317 or PH_S13_assembly.RAST.CDS.4317_mRNA or PH_S13_assembly.RAST.CDS.4892 or PH_S13_assembly.RAST.CDS.4892_mRNA

96. D-malate transport in via proton symport
   H+ [extracellular] + D-Malate [extracellular] <=> H+ [cytosol] + D-Malate [cytosol]
   Genes: PH_S13_assembly.RAST.CDS.137 or PH_S13_assembly.RAST.CDS.137_mRNA or PH_S13_assembly.RAST.CDS.5546 or PH_S13_assembly.RAST.CDS.5546_mRNA

97. cysteate transport via ABC system
   H2O [cytosol] + ATP [cytosol] + L-Cysteate [extracellular] => ADP [cytosol] + Phosphate [cytosol] + H+ [cytosol] + L-Cysteate [cytosol]
   Genes: (PH_S13_assembly.RAST.CDS.1325 or PH_S13_assembly.RAST.CDS.1325_mRNA or PH_S13_assembly.RAST.CDS.5325 or PH_S13_assembly.RAST.CDS.5325_mRNA or PH_S13_assembly.RAST.CDS.5326 or PH_S13_assembly.RAST.CDS.5326_mRNA) and (PH_S13_assembly.RAST.CDS.1326 or PH_S13_assembly.RAST.CDS.1326_mRNA or PH_S13_assembly.RAST.CDS.5351 or PH_S13_assembly.RAST.CDS.5351_mRNA)

98. D glucose transport via PEP Pyr PTS
   D-Glucose [extracellular] + Phosphoenolpyruvate [cytosol] => Pyruvate [cytosol] + D-glucose-6-phosphate [cytosol]
   Genes: (PH_S13_assembly.RAST.CDS.2272 or PH_S13_assembly.RAST.CDS.3705) and (PH_S13_assembly.RAST.CDS.2272 or PH_S13_assembly.RAST.CDS.3705)

99. nitrate transport in via proton symport
   H+ [extracellular] + Nitrate [extracellular] => H+ [cytosol] + Nitrate [cytosol]
   Genes: PH_S13_assembly.RAST.CDS.2976 or PH_S13_assembly.RAST.CDS.2976_mRNA

100. Nitrate reductase cytochrome-c type (2 protons translocated)
   3 H+ [extracellular] + Nitrate [cytosol] + Cytochrome c2+ [cytosol] => H2O [cytosol] + Nitrite [cytosol] + Cytochrome c3+ [cytosol]
   Genes: PH_S13_assembly.RAST.CDS.2972 or PH_S13_assembly.RAST.CDS.2972_mRNA

101. cytochrome-c reductase (ubiquinol: 2 protons)
   Ubiquinol-8 [cytosol] + 2 Cytochrome c3+ [cytosol] => 2 H+ [extracellular] + Ubiquinone-8 [cytosol] + 2 Cytochrome c2+ [cytosol]
   Genes: (PH_S13_assembly.RAST.CDS.4610 or PH_S13_assembly.RAST.CDS.4610_mRNA) and (PH_S13_assembly.RAST.CDS.4609 or PH_S13_assembly.RAST.CDS.4609_mRNA)

102. cytochrome c oxidase 2 protons translocated
   0.5 O2 [cytosol] + 4 H+ [cytosol] + 3 Cytochrome c2+ [cytosol] <=> H2O [cytosol] + 2 H+ [extracellular] + 3 Cytochrome c3+ [cytosol]
   Genes: (PH_S13_assembly.RAST.CDS.2473 or PH_S13_assembly.RAST.CDS.2473_mRNA) and (PH_S13_assembly.RAST.CDS.2476 or PH_S13_assembly.RAST.CDS.2476_mRNA) and (PH_S13_assembly.RAST.CDS.5084 or PH_S13_assembly.RAST.CDS.5084_mRNA) and (PH_S13_assembly.RAST.CDS.5085 or PH_S13_assembly.RAST.CDS.5085_mRNA) and (PH_S13_assembly.RAST.CDS.5082 or PH_S13_assembly.RAST.CDS.5082_mRNA) and (PH_S13_assembly.RAST.CDS.2475 or PH_S13_assembly.RAST.CDS.2475_mRNA) and (PH_S13_assembly.RAST.CDS.2474 or PH_S13_assembly.RAST.CDS.2474_mRNA)

103. sul00010 c
   Formate [cytosol] + 3 H+ [cytosol] + 2 Cytochrome c3+ [cytosol] => CO2 [cytosol] + H+ [extracellular] + 2 Cytochrome c2+ [cytosol]
   Genes: (PH_S13_assembly.RAST.CDS.2787 or PH_S13_assembly.RAST.CDS.2787_mRNA) and (PH_S13_assembly.RAST.CDS.2789 or PH_S13_assembly.RAST.CDS.2789_mRNA)

104. Nitrate reductase (Menaquinol-8) (periplasm)
   H+ [extracellular] + Nitrate [cytosol] + Menaquinol 8 [cytosol] => H2O [cytosol] + Nitrite [cytosol] + Menaquinone 8 [cytosol]
   Genes: PH_S13_assembly.RAST.CDS.2972 or PH_S13_assembly.RAST.CDS.2972_mRNA

105. Nitrate reductase (Ubiquinol-8) (periplasm), EC 1.7.99.4
   H+ [extracellular] + Nitrate [cytosol] + Ubiquinol-8 [cytosol] => H2O [cytosol] + Nitrite [cytosol] + Ubiquinone-8 [cytosol]
   Genes: PH_S13_assembly.RAST.CDS.2972 or PH_S13_assembly.RAST.CDS.2972_mRNA

106. phosphate transport inout via three Na plus symporter, EC 2.A.58.-.-
   Phosphate [extracellular] + 3 Na+ [extracellular] => Phosphate [cytosol] + 3 Na+ [cytosol]
   Genes: PH_S13_assembly.RAST.CDS.5104 or PH_S13_assembly.RAST.CDS.5104_mRNA

107. Carnitine-ABC transport
   H2O [cytosol] + ATP [cytosol] + Carnitine [extracellular] => ADP [cytosol] + Phosphate [cytosol] + H+ [cytosol] + Carnitine [cytosol]
   Genes: PH_S13_assembly.RAST.CDS.1491 or PH_S13_assembly.RAST.CDS.1491_mRNA or PH_S13_assembly.RAST.CDS.3510 or PH_S13_assembly.RAST.CDS.3510_mRNA

108. L-carnitine outward transport (H+ antiport)
   H+ [extracellular] + Carnitine [extracellular] <=> H+ [cytosol] + Carnitine [cytosol]
   Genes: PH_S13_assembly.RAST.CDS.6229 or PH_S13_assembly.RAST.CDS.6229_mRNA

109. ATP phosphohydrolase polar amino acid importing, EC 3.6.3.21, 3.A.1.3.-
   H2O [cytosol] + ATP [cytosol] + L-Arginine [extracellular] => ADP [cytosol] + Phosphate [cytosol] + L-Arginine [cytosol] + H+ [cytosol]
   Genes: (PH_S13_assembly.RAST.CDS.3985 or PH_S13_assembly.RAST.CDS.3985_mRNA or PH_S13_assembly.RAST.CDS.5491 or PH_S13_assembly.RAST.CDS.5491_mRNA) and (PH_S13_assembly.RAST.CDS.3984 or PH_S13_assembly.RAST.CDS.3984_mRNA or PH_S13_assembly.RAST.CDS.5492 or PH_S13_assembly.RAST.CDS.5492_mRNA) and (PH_S13_assembly.RAST.CDS.3982 or PH_S13_assembly.RAST.CDS.3982_mRNA or PH_S13_assembly.RAST.CDS.5494 or PH_S13_assembly.RAST.CDS.5494_mRNA) and (PH_S13_assembly.RAST.CDS.3986 or PH_S13_assembly.RAST.CDS.3986_mRNA or PH_S13_assembly.RAST.CDS.4669 or PH_S13_assembly.RAST.CDS.4669_mRNA or PH_S13_assembly.RAST.CDS.5252 or PH_S13_assembly.RAST.CDS.5252_mRNA or PH_S13_assembly.RAST.CDS.5490 or PH_S13_assembly.RAST.CDS.5490_mRNA) and (PH_S13_assembly.RAST.CDS.3991 or PH_S13_assembly.RAST.CDS.3991_mRNA)

110. MOPS transport via ABC system
   H2O [cytosol] + ATP [cytosol] + MOPS [extracellular] => ADP [cytosol] + Phosphate [cytosol] + H+ [cytosol] + MOPS [cytosol]
   Genes: (PH_S13_assembly.RAST.CDS.1325 or PH_S13_assembly.RAST.CDS.1325_mRNA or PH_S13_assembly.RAST.CDS.5325 or PH_S13_assembly.RAST.CDS.5325_mRNA or PH_S13_assembly.RAST.CDS.5326 or PH_S13_assembly.RAST.CDS.5326_mRNA) and (PH_S13_assembly.RAST.CDS.1326 or PH_S13_assembly.RAST.CDS.1326_mRNA or PH_S13_assembly.RAST.CDS.5351 or PH_S13_assembly.RAST.CDS.5351_mRNA)

111. monosaccharide transporting ATPase, EC 3.6.3.17
   H2O [cytosol] + ATP [cytosol] + D-Ribose [extracellular] => ADP [cytosol] + Phosphate [cytosol] + H+ [cytosol] + D-Ribose [cytosol]
   Genes: (PH_S13_assembly.RAST.CDS.3182 or PH_S13_assembly.RAST.CDS.3182_mRNA) and (PH_S13_assembly.RAST.CDS.3184 or PH_S13_assembly.RAST.CDS.3184_mRNA) and (PH_S13_assembly.RAST.CDS.3183 or PH_S13_assembly.RAST.CDS.3183_mRNA) and (PH_S13_assembly.RAST.CDS.3187 or PH_S13_assembly.RAST.CDS.3187_mRNA)

112. sulfoacetate transport via ABC system
   H2O [cytosol] + ATP [cytosol] + Sulfoacetate [extracellular] => ADP [cytosol] + Phosphate [cytosol] + H+ [cytosol] + Sulfoacetate [cytosol]
   Genes: (PH_S13_assembly.RAST.CDS.3325 or PH_S13_assembly.RAST.CDS.3325_mRNA) and (PH_S13_assembly.RAST.CDS.3324 or PH_S13_assembly.RAST.CDS.3324_mRNA) and (PH_S13_assembly.RAST.CDS.1325 or PH_S13_assembly.RAST.CDS.1325_mRNA or PH_S13_assembly.RAST.CDS.5325 or PH_S13_assembly.RAST.CDS.5325_mRNA or PH_S13_assembly.RAST.CDS.5326 or PH_S13_assembly.RAST.CDS.5326_mRNA) and (PH_S13_assembly.RAST.CDS.1326 or PH_S13_assembly.RAST.CDS.1326_mRNA or PH_S13_assembly.RAST.CDS.5351 or PH_S13_assembly.RAST.CDS.5351_mRNA) and (PH_S13_assembly.RAST.CDS.3322 or PH_S13_assembly.RAST.CDS.3322_mRNA)

113. magnesium transport in/out via permease (no H+), EC 1.A.35.-.-
   Mg [cytosol] <=> Mg [extracellular]
   Genes: PH_S13_assembly.RAST.CDS.2933 or PH_S13_assembly.RAST.CDS.2933_mRNA or PH_S13_assembly.RAST.CDS.2966 or PH_S13_assembly.RAST.CDS.2966_mRNA or PH_S13_assembly.RAST.CDS.5461 or PH_S13_assembly.RAST.CDS.5461_mRNA or PH_S13_assembly.RAST.CDS.5462 or PH_S13_assembly.RAST.CDS.5462_mRNA or PH_S13_assembly.RAST.CDS.628 or PH_S13_assembly.RAST.CDS.628_mRNA

114. TYRt6, EC 2.A.3.1.-
   H+ [extracellular] + L-Tyrosine [extracellular] <=> H+ [cytosol] + L-Tyrosine [cytosol]
   Genes: PH_S13_assembly.RAST.CDS.3613 or PH_S13_assembly.RAST.CDS.3613_mRNA or PH_S13_assembly.RAST.CDS.5949 or PH_S13_assembly.RAST.CDS.5949_mRNA

115. nonpolar amino acid transporting ATPase, EC 3.6.3.22
   H2O [cytosol] + ATP [cytosol] + L-Isoleucine [extracellular] => ADP [cytosol] + Phosphate [cytosol] + H+ [cytosol] + L-Isoleucine [cytosol]
   Genes: (PH_S13_assembly.RAST.CDS.153 or PH_S13_assembly.RAST.CDS.153_mRNA or PH_S13_assembly.RAST.CDS.2041 or PH_S13_assembly.RAST.CDS.2041_mRNA) and (PH_S13_assembly.RAST.CDS.2040 or PH_S13_assembly.RAST.CDS.2040_mRNA) and (PH_S13_assembly.RAST.CDS.155 or PH_S13_assembly.RAST.CDS.155_mRNA or PH_S13_assembly.RAST.CDS.2043 or PH_S13_assembly.RAST.CDS.2043_mRNA) and (PH_S13_assembly.RAST.CDS.154 or PH_S13_assembly.RAST.CDS.154_mRNA or PH_S13_assembly.RAST.CDS.2042 or PH_S13_assembly.RAST.CDS.2042_mRNA) and (PH_S13_assembly.RAST.CDS.2429 or PH_S13_assembly.RAST.CDS.2429_mRNA) and (PH_S13_assembly.RAST.CDS.156 or PH_S13_assembly.RAST.CDS.156_mRNA or PH_S13_assembly.RAST.CDS.2044 or PH_S13_assembly.RAST.CDS.2044_mRNA)

116. Vitamin ABC transport
   H2O [cytosol] + ATP [cytosol] + Vitamin B12 [extracellular] => ADP [cytosol] + Phosphate [cytosol] + H+ [cytosol] + Vitamin B12 [cytosol]
   Genes: PH_S13_assembly.RAST.CDS.4298

117. methanesulfonate transport via ABC system
   H2O [cytosol] + ATP [cytosol] + methanesulfonate [extracellular] => ADP [cytosol] + Phosphate [cytosol] + H+ [cytosol] + methanesulfonate [cytosol]
   Genes: (PH_S13_assembly.RAST.CDS.3325 or PH_S13_assembly.RAST.CDS.3325_mRNA) and (PH_S13_assembly.RAST.CDS.3324 or PH_S13_assembly.RAST.CDS.3324_mRNA) and (PH_S13_assembly.RAST.CDS.1325 or PH_S13_assembly.RAST.CDS.1325_mRNA or PH_S13_assembly.RAST.CDS.5325 or PH_S13_assembly.RAST.CDS.5325_mRNA or PH_S13_assembly.RAST.CDS.5326 or PH_S13_assembly.RAST.CDS.5326_mRNA) and (PH_S13_assembly.RAST.CDS.1326 or PH_S13_assembly.RAST.CDS.1326_mRNA or PH_S13_assembly.RAST.CDS.5351 or PH_S13_assembly.RAST.CDS.5351_mRNA) and (PH_S13_assembly.RAST.CDS.3322 or PH_S13_assembly.RAST.CDS.3322_mRNA)

118. Uracil permease, EC 2.A.40.-.-
   H+ [extracellular] + Uracil [extracellular] <=> H+ [cytosol] + Uracil [cytosol]
   Genes: (PH_S13_assembly.RAST.CDS.330 or PH_S13_assembly.RAST.CDS.330_mRNA or PH_S13_assembly.RAST.CDS.5759 or PH_S13_assembly.RAST.CDS.5759_mRNA or PH_S13_assembly.RAST.CDS.5988 or PH_S13_assembly.RAST.CDS.5988_mRNA or PH_S13_assembly.RAST.CDS.876 or PH_S13_assembly.RAST.CDS.876_mRNA or PH_S13_assembly.RAST.CDS.887 or PH_S13_assembly.RAST.CDS.887_mRNA or PH_S13_assembly.RAST.CDS.893 or PH_S13_assembly.RAST.CDS.893_mRNA) or PH_S13_assembly.RAST.CDS.4567 or PH_S13_assembly.RAST.CDS.4567

119. ATP phosphohydrolase polar amino acid importing, EC 3.6.3.21, 7.4.2.1
   H2O [cytosol] + ATP [cytosol] + L-Glutamine [extracellular] => ADP [cytosol] + Phosphate [cytosol] + L-Glutamine [cytosol] + H+ [cytosol]
   Genes: (PH_S13_assembly.RAST.CDS.2578 or PH_S13_assembly.RAST.CDS.2578_mRNA) and (PH_S13_assembly.RAST.CDS.2579 or PH_S13_assembly.RAST.CDS.2579_mRNA) and (PH_S13_assembly.RAST.CDS.2577 or PH_S13_assembly.RAST.CDS.2577_mRNA or PH_S13_assembly.RAST.CDS.3277 or PH_S13_assembly.RAST.CDS.3277_mRNA)

120. nonpolar amino acid transporting ATPase, EC 3.6.3.22
   H2O [cytosol] + ATP [cytosol] + L-Valine [extracellular] => ADP [cytosol] + Phosphate [cytosol] + H+ [cytosol] + L-Valine [cytosol]
   Genes: (PH_S13_assembly.RAST.CDS.153 or PH_S13_assembly.RAST.CDS.153_mRNA or PH_S13_assembly.RAST.CDS.2041 or PH_S13_assembly.RAST.CDS.2041_mRNA) and (PH_S13_assembly.RAST.CDS.2040 or PH_S13_assembly.RAST.CDS.2040_mRNA) and (PH_S13_assembly.RAST.CDS.155 or PH_S13_assembly.RAST.CDS.155_mRNA or PH_S13_assembly.RAST.CDS.2043 or PH_S13_assembly.RAST.CDS.2043_mRNA) and (PH_S13_assembly.RAST.CDS.154 or PH_S13_assembly.RAST.CDS.154_mRNA or PH_S13_assembly.RAST.CDS.2042 or PH_S13_assembly.RAST.CDS.2042_mRNA) and (PH_S13_assembly.RAST.CDS.2429 or PH_S13_assembly.RAST.CDS.2429_mRNA) and (PH_S13_assembly.RAST.CDS.156 or PH_S13_assembly.RAST.CDS.156_mRNA or PH_S13_assembly.RAST.CDS.2044 or PH_S13_assembly.RAST.CDS.2044_mRNA)

121. Octadecanoate transport via proton symport
   H+ [extracellular] + ocdca [extracellular] <=> H+ [cytosol] + ocdca [cytosol]
   Genes: PH_S13_assembly.RAST.CDS.2850 or PH_S13_assembly.RAST.CDS.2850_mRNA or PH_S13_assembly.RAST.CDS.5974 or PH_S13_assembly.RAST.CDS.5974_mRNA

122. Potassium uptake, EC 1.A.1.-.-
   K+ [cytosol] => K+ [extracellular]
   Genes: PH_S13_assembly.RAST.CDS.2466 or PH_S13_assembly.RAST.CDS.2882 or PH_S13_assembly.RAST.CDS.4274 or PH_S13_assembly.RAST.CDS.5365

123. PHEt6, EC 2.A.3.1.-
   L-Phenylalanine [extracellular] + H+ [extracellular] <=> L-Phenylalanine [cytosol] + H+ [cytosol]
   Genes: ((PH_S13_assembly.RAST.CDS.3613 or PH_S13_assembly.RAST.CDS.3613_mRNA or PH_S13_assembly.RAST.CDS.5949 or PH_S13_assembly.RAST.CDS.5949_mRNA) and (PH_S13_assembly.RAST.CDS.3621 or PH_S13_assembly.RAST.CDS.3621_mRNA)) or (PH_S13_assembly.RAST.CDS.3613 or PH_S13_assembly.RAST.CDS.3613_mRNA or PH_S13_assembly.RAST.CDS.5949 or PH_S13_assembly.RAST.CDS.5949_mRNA)

124. Maltose permease MAL31, EC 2.A.56.-.-
   H+ [extracellular] + L-Malate [extracellular] <=> H+ [cytosol] + L-Malate [cytosol]
   Genes: (PH_S13_assembly.RAST.CDS.4424 or PH_S13_assembly.RAST.CDS.4424_mRNA) or (PH_S13_assembly.RAST.CDS.237 or PH_S13_assembly.RAST.CDS.237_mRNA)

125. D-Glucose-ABC transport, EC 7.5.2.-
   H2O [cytosol] + ATP [cytosol] + D-Glucose [extracellular] => ADP [cytosol] + Phosphate [cytosol] + D-Glucose [cytosol] + H+ [cytosol]
   Genes: PH_S13_assembly.RAST.CDS.5726 or PH_S13_assembly.RAST.CDS.5726_mRNA

126. Glucose dehydrogenase (ubiquinone-8 as acceptor) (periplasm)
   H2O [cytosol] + D-Glucose [cytosol] + Ubiquinone-8 [extracellular] => H+ [cytosol] + GLCN [cytosol] + Ubiquinol-8 [extracellular]
   Genes: (PH_S13_assembly.RAST.CDS.625 or PH_S13_assembly.RAST.CDS.625_mRNA) or (PH_S13_assembly.RAST.CDS.2249 or PH_S13_assembly.RAST.CDS.2249_mRNA)

127. adenine transport in via proton symport
   H+ [extracellular] + Adenine [extracellular] <=> H+ [cytosol] + Adenine [cytosol]
   Genes: PH_S13_assembly.RAST.CDS.2913 or PH_S13_assembly.RAST.CDS.2913_mRNA

128. L-cystine transport via ABC system, EC 3.A.1.3.-
   H2O [cytosol] + ATP [cytosol] + L-Cystine [extracellular] => ADP [cytosol] + Phosphate [cytosol] + H+ [cytosol] + L-Cystine [cytosol]
   Genes: (PH_S13_assembly.RAST.CDS.1354 or PH_S13_assembly.RAST.CDS.1354_mRNA) and (PH_S13_assembly.RAST.CDS.1352 or PH_S13_assembly.RAST.CDS.1352_mRNA) and (PH_S13_assembly.RAST.CDS.5393 or PH_S13_assembly.RAST.CDS.5393_mRNA) and (PH_S13_assembly.RAST.CDS.5392 or PH_S13_assembly.RAST.CDS.5392_mRNA) and (PH_S13_assembly.RAST.CDS.1353 or PH_S13_assembly.RAST.CDS.1353_mRNA)

129. TRANS-RXNAVI-26732
   H2O [cytosol] + ATP [cytosol] + Glycerol [extracellular] => ADP [cytosol] + Phosphate [cytosol] + H+ [cytosol] + Glycerol [cytosol]
   Genes: (PH_S13_assembly.RAST.CDS.951 or PH_S13_assembly.RAST.CDS.951_mRNA) and (PH_S13_assembly.RAST.CDS.953 or PH_S13_assembly.RAST.CDS.953_mRNA) and (PH_S13_assembly.RAST.CDS.954 or PH_S13_assembly.RAST.CDS.954_mRNA) and (PH_S13_assembly.RAST.CDS.952 or PH_S13_assembly.RAST.CDS.952_mRNA) and (PH_S13_assembly.RAST.CDS.949 or PH_S13_assembly.RAST.CDS.949_mRNA)

130. Adenosylcobalamin transport via ABC system (periplasm), EC 3.6.3.33
   H2O [cytosol] + ATP [cytosol] + Calomide [extracellular] => ADP [cytosol] + Phosphate [cytosol] + H+ [cytosol] + Calomide [cytosol]
   Genes: PH_S13_assembly.RAST.CDS.4298

131. D-alanyl-D-alanine (DalaDala) transport via ABC system (periplasm), EC 3.6.3.23
   H2O [cytosol] + ATP [cytosol] + Ala-Ala [extracellular] => ADP [cytosol] + Phosphate [cytosol] + H+ [cytosol] + Ala-Ala [cytosol]
   Genes: PH_S13_assembly.RAST.CDS.3740 and (PH_S13_assembly.RAST.CDS.3743 or PH_S13_assembly.RAST.CDS.3745 or PH_S13_assembly.RAST.CDS.3746) and PH_S13_assembly.RAST.CDS.3741 and PH_S13_assembly.RAST.CDS.3742 and (PH_S13_assembly.RAST.CDS.3728 or PH_S13_assembly.RAST.CDS.3739)

132. choline transport via proton symport (periplasm)
   H+ [extracellular] + Choline [extracellular] <=> H+ [cytosol] + Choline [cytosol]
   Genes: (PH_S13_assembly.RAST.CDS.1358 or PH_S13_assembly.RAST.CDS.1358_mRNA or PH_S13_assembly.RAST.CDS.3499 or PH_S13_assembly.RAST.CDS.3499_mRNA) or (PH_S13_assembly.RAST.CDS.6229 or PH_S13_assembly.RAST.CDS.6229_mRNA)

133. iron (II) transport via diffusion (extracellular to periplasm)
   Fe2+ [cytosol] <=> Fe2+ [extracellular]
   Genes: PH_S13_assembly.RAST.CDS.2371 or PH_S13_assembly.RAST.CDS.2371_mRNA

134. NAD(P) transhydrogenase (periplasm), EC 1.6.1.1
   NADH [cytosol] + NADP [cytosol] + 2 H+ [extracellular] => NAD [cytosol] + NADPH [cytosol] + 2 H+ [cytosol]
   Genes: (PH_S13_assembly.RAST.CDS.5029 or PH_S13_assembly.RAST.CDS.5029_mRNA) and (PH_S13_assembly.RAST.CDS.3049 or PH_S13_assembly.RAST.CDS.3049_mRNA) and (PH_S13_assembly.RAST.CDS.5028 or PH_S13_assembly.RAST.CDS.5028_mRNA) and (PH_S13_assembly.RAST.CDS.5030 or PH_S13_assembly.RAST.CDS.5030_mRNA)

135. K plus importing ATPase, EC 3.6.3.10, 3.6.3.12, 7.2.2.d
   H2O [cytosol] + ATP [cytosol] + K+ [extracellular] => ADP [cytosol] + Phosphate [cytosol] + H+ [cytosol] + K+ [cytosol]
   Genes: PH_S13_assembly.RAST.CDS.4899 and PH_S13_assembly.RAST.CDS.4897 and PH_S13_assembly.RAST.CDS.4898

136. Cob(1)alamin transport via ABC system (periplasm), EC 3.6.3.33
   H2O [cytosol] + ATP [cytosol] + Cbl [extracellular] => ADP [cytosol] + Phosphate [cytosol] + H+ [cytosol] + Cbl [cytosol]
   Genes: (PH_S13_assembly.RAST.CDS.4299 or PH_S13_assembly.RAST.CDS.4299_mRNA) and PH_S13_assembly.RAST.CDS.4298

137. maltohexaose transport via ABC system (periplasm)
   H2O [cytosol] + ATP [cytosol] + Maltohexaose [extracellular] => ADP [cytosol] + Phosphate [cytosol] + H+ [cytosol] + Maltohexaose [cytosol]
   Genes: PH_S13_assembly.RAST.CDS.2600 or PH_S13_assembly.RAST.CDS.2600_mRNA

138. hydrogenase (ubiquinone-8: 2 protons) (periplasm), EC 1.18.99.1
   2 H+ [cytosol] + H2 [cytosol] + Ubiquinone-8 [cytosol] => 2 H+ [extracellular] + Ubiquinol-8 [cytosol]
   Genes: PH_S13_assembly.RAST.CDS.207 or PH_S13_assembly.RAST.CDS.207_mRNA or PH_S13_assembly.RAST.CDS.4410 or PH_S13_assembly.RAST.CDS.4410_mRNA

139. Li+:proton antiport
   2 H+ [extracellular] + LITHIUM ION [cytosol] <=> 2 H+ [cytosol] + LITHIUM ION [extracellular]
   Genes: PH_S13_assembly.RAST.CDS.601 or PH_S13_assembly.RAST.CDS.601_mRNA

140. NMN permease (periplasm)
   Nicotinamide ribonucleotide [extracellular] <=> Nicotinamide ribonucleotide [cytosol]
   Genes: PH_S13_assembly.RAST.CDS.612 or PH_S13_assembly.RAST.CDS.612_mRNA

141. cobalt (Co+2) transport via diffusion (extracellular to periplasm)
   Co2+ [cytosol] <=> Co2+ [extracellular]
   Genes: PH_S13_assembly.RAST.CDS.2933 or PH_S13_assembly.RAST.CDS.2933_mRNA or PH_S13_assembly.RAST.CDS.2966 or PH_S13_assembly.RAST.CDS.2966_mRNA or PH_S13_assembly.RAST.CDS.5461 or PH_S13_assembly.RAST.CDS.5461_mRNA or PH_S13_assembly.RAST.CDS.5462 or PH_S13_assembly.RAST.CDS.5462_mRNA or PH_S13_assembly.RAST.CDS.628 or PH_S13_assembly.RAST.CDS.628_mRNA

142. D-galactonate transport via proton symport (periplasm)
   H+ [extracellular] + D-Galactonate [extracellular] <=> H+ [cytosol] + D-Galactonate [cytosol]
   Genes: PH_S13_assembly.RAST.CDS.4817 or PH_S13_assembly.RAST.CDS.4817_mRNA or PH_S13_assembly.RAST.CDS.5985 or PH_S13_assembly.RAST.CDS.5985_mRNA

143. Mercury (Hg+2) ABC transporter (periplasm)
   H2O [cytosol] + ATP [cytosol] + Hg2+ [cytosol] => ADP [cytosol] + Phosphate [cytosol] + H+ [cytosol] + Hg2+ [extracellular]
   Genes: PH_S13_assembly.RAST.CDS.1783 or PH_S13_assembly.RAST.CDS.3370

144. Na+/Propionate symporter (periplasm)
   Propionate [extracellular] + Na+ [extracellular] <=> Propionate [cytosol] + Na+ [cytosol]
   Genes: PH_S13_assembly.RAST.CDS.1572

145. L-threonine efflux transport via proton antiport (periplasm)
   H+ [extracellular] + L-Threonine [cytosol] => H+ [cytosol] + L-Threonine [extracellular]
   Genes: PH_S13_assembly.RAST.CDS.5024 or PH_S13_assembly.RAST.CDS.5024_mRNA

146. L-homoserineserine efflux via proton symport
   H+ [extracellular] + L-Homoserine [cytosol] => H+ [cytosol] + L-Homoserine [extracellular]
   Genes: PH_S13_assembly.RAST.CDS.5024 or PH_S13_assembly.RAST.CDS.5024_mRNA

147. Na+/Acetate symport (periplasm)
   Acetate [extracellular] + Na+ [extracellular] <=> Acetate [cytosol] + Na+ [cytosol]
   Genes: PH_S13_assembly.RAST.CDS.1172 or PH_S13_assembly.RAST.CDS.1172_mRNA or PH_S13_assembly.RAST.CDS.2799 or PH_S13_assembly.RAST.CDS.2799_mRNA or PH_S13_assembly.RAST.CDS.6020 or PH_S13_assembly.RAST.CDS.6020_mRNA

148. acetate reversible transport via proton symport, EC 2.A.1.13.-
   Acetate [extracellular] + H+ [extracellular] <=> Acetate [cytosol] + H+ [cytosol]
   Genes: unknown gene

149. Tetrathionate transport in via proton symport
   H+ [extracellular] + Tetrathionate [extracellular] <=> H+ [cytosol] + Tetrathionate [cytosol]
   Genes: unknown gene

150. formate transport in via proton symport
   Formate [extracellular] + H+ [extracellular] <=> Formate [cytosol] + H+ [cytosol]
   Genes: unknown gene

151. O2 transport via diffusion
   O2 [extracellular] => O2 [cytosol]
   Genes: unknown gene

152. Methanol diffusion
   Methanol [extracellular] <=> Methanol [cytosol]
   Genes: unknown gene

153. CO2 transporter via diffusion
   CO2 [extracellular] <=> CO2 [cytosol]
   Genes: unknown gene

154. ethanol transport via diffusion (extracellular to periplasm)
   Ethanol [cytosol] <=> Ethanol [extracellular]
   Genes: unknown gene

155. acetaldehyde transport via diffusion (extracellular to periplasm)
   Acetaldehyde [cytosol] <=> Acetaldehyde [extracellular]
   Genes: unknown gene

156. nitric oxide transport via diffusion (extracellular to periplasm)
   NO [cytosol] <=> NO [extracellular]
   Genes: unknown gene

157. hydrogen transport via diffusion (extracellular to periplasm)
   H2 [cytosol] <=> H2 [extracellular]
   Genes: unknown gene

158. D-lactate transport via proton symport (periplasm)
   H+ [extracellular] + D-Lactate [extracellular] <=> H+ [cytosol] + D-Lactate [cytosol]
   Genes: unknown gene

159. h2s transport (periplasm)
   H2S [cytosol] <=> H2S [extracellular]
   Genes: unknown gene

160. sulfite transport via diffusion (extracellular to periplasm)
   Sulfite [cytosol] => Sulfite [extracellular]
   Genes: unknown gene

161. Chlorideproton_antiport
   H+ [cytosol] + 2 Cl- [extracellular] => H+ [extracellular] + 2 Cl- [cytosol]
   Genes: unknown gene

162. D galactose transport via ABC system
   H2O [cytosol] + ATP [cytosol] + Galactose [extracellular] => ADP [cytosol] + Phosphate [cytosol] + H+ [cytosol] + Galactose [cytosol]
   Genes: unknown gene

163. Na plus Proline L symporter
   L-Proline [extracellular] + Na+ [extracellular] <=> L-Proline [cytosol] + Na+ [cytosol]
   Genes: PH_S13_assembly.RAST.CDS.1572

164. L-proline transport in via proton symport
   H+ [extracellular] + L-Proline [extracellular] <=> H+ [cytosol] + L-Proline [cytosol]
   Genes: PH_S13_assembly.RAST.CDS.2651 or PH_S13_assembly.RAST.CDS.2651_mRNA or PH_S13_assembly.RAST.CDS.4530 or PH_S13_assembly.RAST.CDS.4530_mRNA or PH_S13_assembly.RAST.CDS.5220 or PH_S13_assembly.RAST.CDS.5220_mRNA

165. L-proline transport via diffusion (extracellular to periplasm)
   L-Proline [cytosol] => L-Proline [extracellular]
   Genes: PH_S13_assembly.RAST.CDS.2651 or PH_S13_assembly.RAST.CDS.2651_mRNA or PH_S13_assembly.RAST.CDS.4530 or PH_S13_assembly.RAST.CDS.4530_mRNA or PH_S13_assembly.RAST.CDS.5220 or PH_S13_assembly.RAST.CDS.5220_mRNA

166. nonpolar amino acid transporting ATPase, EC 3.6.3.22
   H2O [cytosol] + ATP [cytosol] + L-Proline [extracellular] => ADP [cytosol] + Phosphate [cytosol] + H+ [cytosol] + L-Proline [cytosol]
   Genes: (PH_S13_assembly.RAST.CDS.1481 or PH_S13_assembly.RAST.CDS.1481_mRNA or PH_S13_assembly.RAST.CDS.3978 or PH_S13_assembly.RAST.CDS.3978_mRNA or PH_S13_assembly.RAST.CDS.5440 or PH_S13_assembly.RAST.CDS.5440_mRNA or PH_S13_assembly.RAST.CDS.787 or PH_S13_assembly.RAST.CDS.787_mRNA) and (PH_S13_assembly.RAST.CDS.1483 or PH_S13_assembly.RAST.CDS.1483_mRNA) and (PH_S13_assembly.RAST.CDS.1482 or PH_S13_assembly.RAST.CDS.1482_mRNA)

167. Copper transport via ABC system
   H2O [cytosol] + ATP [cytosol] + Cu2+ [extracellular] => ADP [cytosol] + Phosphate [cytosol] + Cu2+ [cytosol] + H+ [cytosol]
   Genes: PH_S13_assembly.RAST.CDS.1783 or PH_S13_assembly.RAST.CDS.3007 or PH_S13_assembly.RAST.CDS.3370

168. Copper transporting ATPase, EC 3.6.3.-, 3.6.3.4, 3.A.3.-.-
   H2O [cytosol] + ATP [cytosol] + Cu2+ [cytosol] => ADP [cytosol] + Phosphate [cytosol] + Cu2+ [extracellular] + H+ [cytosol]
   Genes: PH_S13_assembly.RAST.CDS.1783 or PH_S13_assembly.RAST.CDS.3007 or PH_S13_assembly.RAST.CDS.3370

169. zinc transport via ABC system, EC 3.A.1.15.-, 7.2.2.s
   H2O [cytosol] + ATP [cytosol] + Zn2+ [extracellular] => ADP [cytosol] + Phosphate [cytosol] + Zn2+ [cytosol] + H+ [cytosol]
   Genes: (PH_S13_assembly.RAST.CDS.5070 or PH_S13_assembly.RAST.CDS.5070_mRNA or PH_S13_assembly.RAST.CDS.5178 or PH_S13_assembly.RAST.CDS.5178_mRNA) and (PH_S13_assembly.RAST.CDS.5067 or PH_S13_assembly.RAST.CDS.5067_mRNA or PH_S13_assembly.RAST.CDS.5177 or PH_S13_assembly.RAST.CDS.5177_mRNA) and (PH_S13_assembly.RAST.CDS.5069 or PH_S13_assembly.RAST.CDS.5069_mRNA or PH_S13_assembly.RAST.CDS.5179 or PH_S13_assembly.RAST.CDS.5179_mRNA)

170. ZN2t4
   Zn2+ [cytosol] + H+ [extracellular] + K+ [extracellular] <=> Zn2+ [extracellular] + H+ [cytosol] + K+ [cytosol]
   Genes: PH_S13_assembly.RAST.CDS.2572 or PH_S13_assembly.RAST.CDS.2572_mRNA

171. Zn2+:proton symport
   Zn2+ [extracellular] + H+ [extracellular] => Zn2+ [cytosol] + H+ [cytosol]
   Genes: PH_S13_assembly.RAST.CDS.3778 or PH_S13_assembly.RAST.CDS.3778_mRNA

172. ATP phosphohydrolase polar amino acid importing, EC 3.6.3.21
   H2O [cytosol] + ATP [cytosol] + L-Lysine [extracellular] => ADP [cytosol] + Phosphate [cytosol] + L-Lysine [cytosol] + H+ [cytosol]
   Genes: (PH_S13_assembly.RAST.CDS.2074 or PH_S13_assembly.RAST.CDS.2074_mRNA or PH_S13_assembly.RAST.CDS.709 or PH_S13_assembly.RAST.CDS.709_mRNA) or ((PH_S13_assembly.RAST.CDS.2078 or PH_S13_assembly.RAST.CDS.2078_mRNA or PH_S13_assembly.RAST.CDS.2776 or PH_S13_assembly.RAST.CDS.2776_mRNA or PH_S13_assembly.RAST.CDS.3974 or PH_S13_assembly.RAST.CDS.3974_mRNA) and (PH_S13_assembly.RAST.CDS.2076 or PH_S13_assembly.RAST.CDS.2076_mRNA or PH_S13_assembly.RAST.CDS.2777 or PH_S13_assembly.RAST.CDS.2777_mRNA or PH_S13_assembly.RAST.CDS.3973 or PH_S13_assembly.RAST.CDS.3973_mRNA) and (PH_S13_assembly.RAST.CDS.2075 or PH_S13_assembly.RAST.CDS.2075_mRNA or PH_S13_assembly.RAST.CDS.2778 or PH_S13_assembly.RAST.CDS.2778_mRNA or PH_S13_assembly.RAST.CDS.3972 or PH_S13_assembly.RAST.CDS.3972_mRNA))

173. L lysine transport out via proton antiport reversible
   L-Lysine [cytosol] + H+ [extracellular] => L-Lysine [extracellular] + H+ [cytosol]
   Genes: PH_S13_assembly.RAST.CDS.2225 or PH_S13_assembly.RAST.CDS.2225_mRNA or PH_S13_assembly.RAST.CDS.366 or PH_S13_assembly.RAST.CDS.366_mRNA or PH_S13_assembly.RAST.CDS.369 or PH_S13_assembly.RAST.CDS.369_mRNA or PH_S13_assembly.RAST.CDS.5015 or PH_S13_assembly.RAST.CDS.5015_mRNA or PH_S13_assembly.RAST.CDS.547 or PH_S13_assembly.RAST.CDS.547_mRNA

174. thiosulfate transport via ABC system, EC 3.6.3.25, 7.3.2.d
   H2O [cytosol] + ATP [cytosol] + H2S2O3 [extracellular] => ADP [cytosol] + Phosphate [cytosol] + H+ [cytosol] + H2S2O3 [cytosol]
   Genes: (PH_S13_assembly.RAST.CDS.1313 or PH_S13_assembly.RAST.CDS.1313_mRNA or PH_S13_assembly.RAST.CDS.5868 or PH_S13_assembly.RAST.CDS.5868_mRNA) and (PH_S13_assembly.RAST.CDS.1316 or PH_S13_assembly.RAST.CDS.1316_mRNA)

175. thiosulfate transport via diffusion (extracellular to periplasm)
   H2S2O3 [cytosol] <=> H2S2O3 [extracellular]
   Genes: unknown gene

176. cytochrome-bd oxidase (2 protons translocated)
   0.5 O2 [cytosol] + 4 H+ [cytosol] + cytochrome-bo-red [cytosol] => H2O [cytosol] + 2 H+ [extracellular] + cytochrome-bo-ox [cytosol]
   Genes: (PH_S13_assembly.RAST.CDS.3869 or PH_S13_assembly.RAST.CDS.3869_mRNA) and (PH_S13_assembly.RAST.CDS.3867 or PH_S13_assembly.RAST.CDS.3867_mRNA) and (PH_S13_assembly.RAST.CDS.3866 or PH_S13_assembly.RAST.CDS.3866_mRNA) and (PH_S13_assembly.RAST.CDS.3868 or PH_S13_assembly.RAST.CDS.3868_mRNA)

177. cytochrome-bo reductase (ubiquinol: 2 protons)
   Ubiquinol-8 [cytosol] + cytochrome-bo-ox [cytosol] => 2 H+ [extracellular] + Ubiquinone-8 [cytosol] + cytochrome-bo-red [cytosol]
   Genes: (PH_S13_assembly.RAST.CDS.3869 or PH_S13_assembly.RAST.CDS.3869_mRNA) and (PH_S13_assembly.RAST.CDS.3867 or PH_S13_assembly.RAST.CDS.3867_mRNA) and (PH_S13_assembly.RAST.CDS.3866 or PH_S13_assembly.RAST.CDS.3866_mRNA) and (PH_S13_assembly.RAST.CDS.3868 or PH_S13_assembly.RAST.CDS.3868_mRNA)

178. cytochrome-bd oxidase (2 protons translocated)
   0.5 O2 [cytosol] + 4 H+ [cytosol] + cytochrome-bd-red [cytosol] => H2O [cytosol] + 2 H+ [extracellular] + cytochrome-bd-ox [cytosol]
   Genes: (PH_S13_assembly.RAST.CDS.207 or PH_S13_assembly.RAST.CDS.207_mRNA or PH_S13_assembly.RAST.CDS.4410 or PH_S13_assembly.RAST.CDS.4410_mRNA) and (PH_S13_assembly.RAST.CDS.208 or PH_S13_assembly.RAST.CDS.208_mRNA or PH_S13_assembly.RAST.CDS.4411 or PH_S13_assembly.RAST.CDS.4411_mRNA)

179. cytochrome-bd reductase (ubiquinol: 2 protons)
   Ubiquinol-8 [cytosol] + cytochrome-bd-ox [cytosol] => 2 H+ [extracellular] + Ubiquinone-8 [cytosol] + cytochrome-bd-red [cytosol]
   Genes: (PH_S13_assembly.RAST.CDS.207 or PH_S13_assembly.RAST.CDS.207_mRNA or PH_S13_assembly.RAST.CDS.4410 or PH_S13_assembly.RAST.CDS.4410_mRNA) and (PH_S13_assembly.RAST.CDS.208 or PH_S13_assembly.RAST.CDS.208_mRNA or PH_S13_assembly.RAST.CDS.4411 or PH_S13_assembly.RAST.CDS.4411_mRNA)

180. cytochrome-bd reductase (menaquinol: 2 protons)
   Menaquinol 8 [cytosol] + cytochrome-bd-ox [cytosol] => 2 H+ [extracellular] + Menaquinone 8 [cytosol] + cytochrome-bd-red [cytosol]
   Genes: (PH_S13_assembly.RAST.CDS.207 or PH_S13_assembly.RAST.CDS.207_mRNA or PH_S13_assembly.RAST.CDS.4410 or PH_S13_assembly.RAST.CDS.4410_mRNA) and (PH_S13_assembly.RAST.CDS.208 or PH_S13_assembly.RAST.CDS.208_mRNA or PH_S13_assembly.RAST.CDS.4411 or PH_S13_assembly.RAST.CDS.4411_mRNA)

181. cytochrome oxidase cbb3 (Ubiquinol-8: 2 protons)
   0.5 O2 [cytosol] + 4 H+ [cytosol] + cytochrome-cbb-red [cytosol] => H2O [cytosol] + 2 H+ [extracellular] + cytochrome-cbb-ox [cytosol]
   Genes: PH_S13_assembly.RAST.CDS.3007 and (PH_S13_assembly.RAST.CDS.3012 or PH_S13_assembly.RAST.CDS.3012_mRNA or PH_S13_assembly.RAST.CDS.3016 or PH_S13_assembly.RAST.CDS.3016_mRNA) and (PH_S13_assembly.RAST.CDS.3013 or PH_S13_assembly.RAST.CDS.3013_mRNA or PH_S13_assembly.RAST.CDS.3017 or PH_S13_assembly.RAST.CDS.3017_mRNA) and (PH_S13_assembly.RAST.CDS.3009 or PH_S13_assembly.RAST.CDS.3009_mRNA or PH_S13_assembly.RAST.CDS.6214 or PH_S13_assembly.RAST.CDS.6214_mRNA) and (PH_S13_assembly.RAST.CDS.3011 or PH_S13_assembly.RAST.CDS.3011_mRNA or PH_S13_assembly.RAST.CDS.3015 or PH_S13_assembly.RAST.CDS.3015_mRNA) and (PH_S13_assembly.RAST.CDS.3006 or PH_S13_assembly.RAST.CDS.3006_mRNA) and (PH_S13_assembly.RAST.CDS.3014 or PH_S13_assembly.RAST.CDS.3014_mRNA or PH_S13_assembly.RAST.CDS.3018 or PH_S13_assembly.RAST.CDS.3018_mRNA or PH_S13_assembly.RAST.CDS.4185 or PH_S13_assembly.RAST.CDS.4185_mRNA)